One subsystem of Clostridium_innocuum_HFG2 (aitorres2/Analysis-of-Metabolic-Interactions-in-a-Synthetic-Consortium-Including-Butyrogenic-Gut-Microbes), a genome-scale metabolic model of [Clostridium] innocuum: 8 reactions and 8 genes.

1. glutathione gamma-glutamylaminopeptidase, EC 3.4.19.13
   H2O + GSH => L-Glutamate + Cys-Gly  (cytosol)
   Genes: contig_43_187964_186423
   KEGG R00494; MetaNetX MNXR100136

2. L-Cysteine hydrogen-sulfide-lyase (deaminating; pyruvate-forming), EC 4.4.1.13, 4.4.1.6, 4.4.1.8
   H2O + L-Cysteine => H+ + Pyruvate + NH3 + H2S  (cytosol)
   Genes: contig_19_8281_7139 or contig_26_37445_36276 or contig_37_31976_33136 or contig_5_48430_47216 or contig_5_125644_124358 or contig_52_71459_70299 or contig_56_25500_24352
   KEGG R00782; MetaNetX MNXR96994

3. L-Cystine L-Cysteine-lyase (deaminating), EC 4.4.1.13, 4.4.1.6, 4.4.1.8
   H2O + L-Cystine <=> Pyruvate + NH3 + Thiocysteine  (cytosol)
   Genes: contig_19_8281_7139 or contig_26_37445_36276 or contig_37_31976_33136 or contig_5_48430_47216 or contig_5_125644_124358 or contig_52_71459_70299 or contig_56_25500_24352
   KEGG R02408; MetaNetX MNXR96943

4. Cystathionine L-homocysteine-lyase (deaminating), EC 4.4.1.13, 4.4.1.6, 4.4.1.8
   H2O + Cystathionine => Pyruvate + NH3 + Homocysteine  (cytosol)
   Genes: contig_19_8281_7139 or contig_26_37445_36276 or contig_37_31976_33136 or contig_5_48430_47216 or contig_5_125644_124358 or contig_52_71459_70299 or contig_56_25500_24352

5. Selenocystathionine L-homocysteine-lyase (deaminating), EC 4.4.1.13, 4.4.1.6, 4.4.1.8
   H2O + Selenocystathionine => Pyruvate + NH3 + Selenohomocysteine  (cytosol)
   Genes: contig_19_8281_7139 or contig_26_37445_36276 or contig_37_31976_33136 or contig_5_48430_47216 or contig_5_125644_124358 or contig_52_71459_70299 or contig_56_25500_24352
   KEGG R04941; MetaNetX MNXR104316

6. S-Alkyl-L-cysteine alkylthiol-lyase (deaminating), EC 4.4.1.13, 4.4.1.6, 4.4.1.8
   H2O + H+ + S-Alkyl-L-cysteine => Pyruvate + NH3 + Alkyl thiol  (cytosol)
   Genes: contig_19_8281_7139 or contig_26_37445_36276 or contig_37_31976_33136 or contig_5_48430_47216 or contig_5_125644_124358 or contig_52_71459_70299 or contig_56_25500_24352
   KEGG R02953; MetaNetX MNXR107849

7. RS-CH2-CH(NH3+)COO- thiol-lyase (deaminating), EC 4.4.1.13, 4.4.1.6, 4.4.1.8
   H2O + H+ + S-Aryl-L-cysteine => Pyruvate + NH3 + RSH  (cytosol)
   Genes: contig_19_8281_7139 or contig_26_37445_36276 or contig_37_31976_33136 or contig_5_48430_47216 or contig_5_125644_124358 or contig_52_71459_70299 or contig_56_25500_24352
   KEGG R03528; MetaNetX MNXR108231

8. L-cystathionine L-homocysteine-lyase (deaminating; pyruvate-forming), EC 4.4.1.13, 4.4.1.6, 4.4.1.8
   H2O + (2R)-2-azaniumyl-4-{[(2R)-2-azaniumyl-2-carboxylatoethyl]sulfanyl}butanoate => Pyruvate + NH3 + Homocysteine  (cytosol)
   Genes: contig_19_8281_7139 or contig_26_37445_36276 or contig_37_31976_33136 or contig_5_48430_47216 or contig_5_125644_124358 or contig_52_71459_70299 or contig_56_25500_24352

Genes: contig_43_187964_186423, contig_19_8281_7139, contig_26_37445_36276, contig_37_31976_33136, contig_5_48430_47216, contig_5_125644_124358, contig_52_71459_70299, contig_56_25500_24352

Subsystem: glutathione-mediated detoxification I